Mada106 (Talon-Jost/SynCom): cellulose degradation II (fungi)
Organism: an organism or community that the file does not name
16 reactions and 2 genes.

reaction | equation | compartment | EC | gene rule | PMID
rxn00020_c0: cellobiose glucohydrolase | H2O + CELB -> 2 beta-D-Glucose | cytosol | 3.2.1.21 | gnl_DSMZ_unitig_0_quiver_consensus_1461178_1459841 | -
rxn00222_c0: cellobiose glucohydrolase | H2O + CELB -> 2 D-Glucose | cytosol | 3.2.1.21 | gnl_DSMZ_unitig_0_quiver_consensus_1461178_1459841 | -
rxn09978_c0: beta-glucosidase (methyl-alpha-D-glucoside) | H2O + alpha-Methyl-D-glucoside <-> D-Glucose + Methanol | cytosol | 3.2.1.21 | gnl_DSMZ_unitig_0_quiver_consensus_1461178_1459841 | -
rxn09979_c0: beta-glucosidase | H2O + beta-Methylglucoside <-> D-Glucose + Methanol | cytosol | 3.2.1.21 | gnl_DSMZ_unitig_0_quiver_consensus_1461178_1459841 | -
rxn03402_c0: beta-D-Glucosyl-2-coumarinate glucohydrolase | H2O + beta-D-Glucosyl-2-coumarinate -> D-Glucose + 2-Coumarinate | cytosol | 3.2.1.21 | gnl_DSMZ_unitig_0_quiver_consensus_1461178_1459841 | -
rxn06403_c0: D-Glucoside glucohydrolase | H2O + D-Glucoside -> D-Glucose + ROH | cytosol | 3.2.1.21 | gnl_DSMZ_unitig_0_quiver_consensus_1461178_1459841 | -
rxn06823_c0: Cyanoglycoside glucohydrolase | H2O + Cyanoglycoside -> D-Glucose + Cyanohydrin | cytosol | 3.2.1.21 | gnl_DSMZ_unitig_0_quiver_consensus_1461178_1459841 | -
rxn15007_c0: cellobiose glucohydrolase | H2O + beta-Cellobiose -> 2 beta-D-Glucose | cytosol | 3.2.1.21 | gnl_DSMZ_unitig_0_quiver_consensus_1461178_1459841 | -
rxn15033_c0: cellobiose glucohydrolase | H2O + alpha-Cellobiose -> 2 ALPHA-D-GLUCOSE | cytosol | 3.2.1.21 | gnl_DSMZ_unitig_0_quiver_consensus_1461178_1459841 | -
rxn15501_c0: Cyanoglycoside glucohydrolase | H2O + Cyanoglycoside -> beta-D-Glucose + Cyanohydrin | cytosol | 3.2.1.21 | gnl_DSMZ_unitig_0_quiver_consensus_1461178_1459841 | -
rxn15502_c0: Cyanoglycoside glucohydrolase | H2O + Cyanoglycoside -> Cyanohydrin + ALPHA-D-GLUCOSE | cytosol | 3.2.1.21 | gnl_DSMZ_unitig_0_quiver_consensus_1461178_1459841 | -
rxn15505_c0: beta-D-Glucosyl-2-coumarinate glucohydrolase | H2O + beta-D-Glucosyl-2-coumarinate -> beta-D-Glucose + 2-Coumarinate | cytosol | 3.2.1.21 | gnl_DSMZ_unitig_0_quiver_consensus_1461178_1459841 | -
rxn15506_c0: beta-D-Glucosyl-2-coumarinate glucohydrolase | H2O + beta-D-Glucosyl-2-coumarinate -> 2-Coumarinate + ALPHA-D-GLUCOSE | cytosol | 3.2.1.21 | gnl_DSMZ_unitig_0_quiver_consensus_1461178_1459841 | -
rxn15575_c0: 1,4-beta-D-Glucan glucohydrolase | H2O + Cellulose -> beta-D-Glucose | cytosol | 3.2.1.21 | gnl_DSMZ_unitig_0_quiver_consensus_1461178_1459841 | -
rxn90111_c0: Exo-cellobiohydrolase | H2O + Cellotetraose -> 2 CELB | extracellular space | 3.2.1.91 | gnl_DSMZ_unitig_0_quiver_consensus_1461178_1459820 | -
rxn90112_c0: Extracellular cellulose degradation | 499 H2O + Cellulose-e0 -> 500 D-Glucose | extracellular space | 3.2.1.21 | gnl_DSMZ_unitig_0_quiver_consensus_1461178_1459841 | -

Genes: gnl_DSMZ_unitig_0_quiver_consensus_1461178_1459841, gnl_DSMZ_unitig_0_quiver_consensus_1461178_1459820